Cardiolipin Biosynthesis CL(i-12:0/i-14:0/i-12:0/a-21:0) (SMP0051821, PW052729)

Organism: Homo sapiens
Category: Metabolite Pathway / Disease

Summary:
Cardiolipin (CL) is an important component of the inner mitochondrial membrane where it constitutes about 20% of the total lipid composition. It is essential for the optimal function of numerous enzymes that are involved in mitochondrial energy metabolism. (Wikipedia) Cardiolipin biosynthesis occurs mainly in the mitochondria, but there also exists an alternative synthesis route for CDP-diacylglycerol that takes place in the endoplasmic reticulum. This second route may supplement this pathway. All membrane-localized enzymes are coloured dark green in the image. First, dihydroxyacetone phosphate (or glycerone phosphate) from glycolysis is used by the cytosolic enzyme glycerol-3-phosphate dehydrogenase [NAD(+)] to synthesize sn-glycerol 3-phosphate. Second, the mitochondrial outer membrane enzyme glycerol-3-phosphate acyltransferase esterifies an acyl-group to the sn-1 position of sn-glycerol 3-phosphate to form 1-acyl-sn-glycerol 3-phosphate (lysophosphatidic acid or LPA). Third, the enzyme 1-acyl-sn-glycerol-3-phosphate acyltransferase converts LPA into phosphatidic acid (PA or 1,2-diacyl-sn-glycerol 3-phosphate) by esterifying an acyl-group to the sn-2 position of the glycerol backbone. PA is then transferred to the inner mitochondrial membrane to continue cardiolipin synthesis. Fourth, magnesium-dependent phosphatidate cytidylyltransferase catalyzes the conversion of PA into CDP-diacylglycerol. Fifth, CDP-diacylglycerol--glycerol-3-phosphate 3-phosphatidyltransferase synthesizes phosphatidylglycerophosphate (PGP). Sixth, phosphatidylglycerophosphatase and protein-tyrosine phosphatase dephosphorylates PGP to form phosphatidylglycerol (PG). Last, cardiolipin synthase catalyzes the synthesis of cardiolipin by transferring a phosphatidyl group from a second CDP-diacylglycerol to PG. It requires a divalent metal cation cofactor. Newly synthesized cardiolipins undergo remodeling, a process carried out by the enzyme tafazzin. A mutated tafazzin gene disrupts this post-synthetic remodeling and causes Barth syndrome (BTHS), an X-linked human disease (PMID: 16973164). BTHS patients seem to lack acyl specificity and consequently, many potential cardiolipin species can exist (PMID: 16226238).

Steps:
1. NADH + Dihydroxyacetone phosphate + Hydrogen Ion => NAD + Glycerol 3-phosphate; catalysed by Glycerol-3-phosphate dehydrogenase [NAD(+)], cytoplasmic (GPD1)
2. Isododecanoyl-CoA + Glycerol 3-phosphate => Coenzyme A + LPA(i-12:0/0:0); catalysed by Glycerol-3-phosphate acyltransferase 1, mitochondrial (GPAM)
3. LPA(i-12:0/0:0) + Isotetradecanoyl-CoA => Coenzyme A + PA(i-12:0/i-14:0); catalysed by 1-acyl-sn-glycerol-3-phosphate acyltransferase epsilon (AGPAT5)
4. PA(i-12:0/i-14:0) + Cytidine triphosphate => Pyrophosphate + CDP-DG(i-12:0/i-14:0); catalysed by Phosphatidate cytidylyltransferase 2 (CDS2); EC 2.7.7.41
5. Glycerol 3-phosphate + CDP-DG(i-12:0/i-14:0) => Cytidine monophosphate + PGP(i-12:0/i-14:0); catalysed by CDP-diacylglycerol--glycerol-3-phosphate 3-phosphatidyltransferase, mitochondrial (PGS1); EC 2.7.8.5
6. PGP(i-12:0/i-14:0) + Water => PG(i-12:0/i-14:0) + Phosphate; catalysed by Phosphatidylglycerophosphatase and protein-tyrosine phosphatase 1 (PTPMT1)
7. PG(i-12:0/i-14:0) + CDP-DG(i-12:0/a-21:0) => Cytidine monophosphate + CL(i-12:0/i-14:0/i-12:0/a-21:0); catalysed by Cardiolipin synthase (CRLS1)

Linked pathways:
Glycolysis via Dihydroxyacetone phosphate

Proteins:
Phosphatidate cytidylyltransferase 2 (CDS2, O95674); Cardiolipin synthase (CRLS1, Q9UJA2); CDP-diacylglycerol--glycerol-3-phosphate 3-phosphatidyltransferase, mitochondrial (PGS1, Q32NB8); Glycerol-3-phosphate acyltransferase 1, mitochondrial (GPAM, Q9HCL2); Glycerol-3-phosphate dehydrogenase [NAD(+)], cytoplasmic (GPD1, P21695); Phosphatidylglycerophosphatase and protein-tyrosine phosphatase 1 (PTPMT1, Q8WUK0); 1-acyl-sn-glycerol-3-phosphate acyltransferase epsilon (AGPAT5, Q9NUQ2)

Metabolites:
CDP-DG(i-12:0/a-21:0); CDP-DG(i-12:0/i-14:0); CL(i-12:0/i-14:0/i-12:0/a-21:0); Coenzyme A; Cytidine monophosphate; Cytidine triphosphate; Dihydroxyacetone phosphate; Glycerol 3-phosphate; Hydrogen Ion; Isododecanoyl-CoA; Isotetradecanoyl-CoA; LPA(i-12:0/0:0); NAD; NADH; PA(i-12:0/i-14:0); PG(i-12:0/i-14:0); PGP(i-12:0/i-14:0); Phosphate; Pyrophosphate; Water

References:
PMID 16678169, PMID 21173190, PMID 22409430, PMID 18238778, PMID 16460752, PMID 24549054, PMID 7772607, PMID 14702039, PMID 17974005